A KEGG organism pathway
Organism: Chelativorans sp. BNC1 (Prokaryotes > Bacteria > Alphaproteobacteria > Chelativorans)
Projected from a reference pathway through KEGG orthologs, so not all of it need apply to this organism.

[Reaction sequence 1]
1. D-Galactonate => 2-Dehydro-3-deoxy-D-galactonate. D-Galactonate <=> 2-Dehydro-3-deoxy-D-galactonate + H2O (R03033, EC 4.2.1.6). Catalysed by galactonate dehydratase: Meso_4521, Meso_4537.
2. 2-Dehydro-3-deoxy-D-galactonate => 2-Dehydro-3-deoxy-6-phospho-D-galactonate. ATP + 2-Dehydro-3-deoxy-D-galactonate <=> ADP + 2-Dehydro-3-deoxy-6-phospho-D-galactonate (R03387, EC 2.7.1.58). Catalysed by 2-dehydro-3-deoxygalactonokinase: Meso_0845.
3. 2-Dehydro-3-deoxy-6-phospho-D-galactonate => D-Glyceraldehyde 3-phosphate. 2-Dehydro-3-deoxy-6-phospho-D-galactonate <=> Pyruvate + D-Glyceraldehyde 3-phosphate (R01064, EC 4.1.2.21). Catalysed by 2-dehydro-3-deoxyphosphogalactonate aldolase: Meso_0846.
4. D-Glyceraldehyde 3-phosphate => 3-Phospho-D-glyceroyl phosphate. D-Glyceraldehyde 3-phosphate + Orthophosphate + NAD+ <=> 3-Phospho-D-glyceroyl phosphate + NADH + H+ (R01061, EC 1.2.1.12, 1.2.1.59). Catalysed by glyceraldehyde 3-phosphate dehydrogenase (phosphorylating): Meso_3439; glyceraldehyde-3-phosphate dehydrogenase (NAD(P)+) (phosphorylating): Meso_3884. Alternatively: D-Glyceraldehyde 3-phosphate + Orthophosphate + NADP+ <=> 3-Phospho-D-glyceroyl phosphate + NADPH + H+ (R01063, EC 1.2.1.59). Catalysed by glyceraldehyde-3-phosphate dehydrogenase (NAD(P)+) (phosphorylating): Meso_3884.
5. 3-Phospho-D-glyceroyl phosphate => 3-Phospho-D-glycerate. ATP + 3-Phospho-D-glycerate <=> ADP + 3-Phospho-D-glyceroyl phosphate (R01512, EC 2.7.2.3). Catalysed by phosphoglycerate kinase: Meso_3437.

[Reaction sequence 2 (genes listed for only part of it)]
1. D-Galactose <=> alpha-D-Galactose (R10619, EC 5.1.3.3). Catalysed by aldose 1-epimerase: Meso_0451.
2. alpha-D-Galactose => alpha-D-Galactose 1-phosphate. Reaction R01092. No gene is listed for this step.
3. alpha-D-Galactose 1-phosphate + UDP-glucose <=> UDP-alpha-D-galactose + D-Glucose 1-phosphate. Reaction R00955. No gene is listed for this step.
4. UDP-alpha-D-galactose <=> UDP-glucose. UDP-glucose <=> UDP-alpha-D-galactose (R00291, EC 5.1.3.2). Catalysed by UDP-glucose 4-epimerase: Meso_0777, Meso_0785.

[Further reactions]
- Galactitol => D-Tagatose. Galactitol + NAD+ <=> D-Tagatose + NADH + H+ (R02928, EC 1.1.1.16). Catalysed by galactitol 2-dehydrogenase / sorbitol dehydrogenase: Meso_3781, Meso_3782.
- D-Tagatose 6-phosphate <=> D-Tagatose 1,6-bisphosphate. D-Tagatose 6-phosphate + ATP <=> D-Tagatose 1,6-bisphosphate + ADP (R03236, EC 2.7.1.11). Catalysed by ATP-dependent phosphofructokinase / diphosphate-dependent phosphofructokinase: Meso_3467.
- D-Galactose => D-Galactono-1,4-lactone. D-Galactose + NAD+ <=> D-Galactono-1,4-lactone + NADH + H+ (R01094, EC 1.1.1.48). Catalysed by D-galactose 1-dehydrogenase: Meso_0843; galactose dehydrogenase: Meso_3587.
- D-Galactose => D-Galactono-1,4-lactone. D-Galactose + NADP+ <=> D-Galactono-1,4-lactone + NADPH + H+ (R01097, EC 1.1.1.120, 1.1.1.48). Catalysed by D-galactose 1-dehydrogenase: Meso_0843; galactose dehydrogenase: Meso_3587.
- alpha-D-Glucose <=> alpha-D-Glucose 6-phosphate. ATP + alpha-D-Glucose <=> ADP + alpha-D-Glucose 6-phosphate (R01786, EC 2.7.1.2). Catalysed by glucokinase: Meso_3594.
- Sucrose => D-Glucose + D-Fructose. Sucrose + H2O <=> D-Fructose + D-Glucose (R00801, EC 3.2.1.20). Catalysed by alpha-glucosidase: Meso_3687.
- D-Glucose 1-phosphate <=> UDP-glucose. UTP + D-Glucose 1-phosphate <=> Diphosphate + UDP-glucose (R00289, EC 2.7.7.9). Catalysed by UTP--glucose-1-phosphate uridylyltransferase: Meso_0659, Meso_2739.
- D-Glucose 1-phosphate <=> alpha-D-Glucose 6-phosphate (R00959, EC 5.4.2.2). Catalysed by phosphomannomutase / phosphoglucomutase: Meso_0831.

This pathway is Galactose metabolism - Chelativorans sp. BNC1.
KEGG pathway mes00052
Class: Metabolism > Carbohydrate metabolism

[Modules complete in this genome]
- Galactonate degradation, De Ley-Doudoroff pathway, galactonate => glycerate-3P (M00552)
